Glycine, serine, alanine, and threonine metabolism in Escherichia coli P0304777 8
Subsystem of AGORA2 Escherichia coli P0304777 8, a genome-scale metabolic model of Escherichia coli P0304777 8, version 2.01. It holds 22 reactions and 28 genes.

reaction | equation | compartment | EC | gene rule | PMID
AACTOOR: Aminoacetone:Oxygen Oxidoreductase (Deaminating) (Flavin-Containing) | ammonioacetone + H2O + O2 → Hydrogen peroxide + methylglyoxal + Ammonium | cytosol | 1.4.3.21, 1.4.3.4, 1.4.3.6 | ECP03047778_RS07280 | -
ASPKi: aspartate kinase, irreversible | L-aspartate + ATP → 4-Phospho-L-aspartate + ADP | cytosol | - | 1116169.3.4034.peg or 1116169.3.4120.peg or 1116169.3.4541.peg | -
ASAD: aspartate-semialdehyde dehydrogenase | L-Aspartate 4-semialdehyde + NADP+ + phosphate ⇌ 4-Phospho-L-aspartate + H+ + NADPH | cytosol | 1.2.1.11 | 1116169.3.2348_2.peg or 1116169.3.3459_2.peg | -
CHOLD: choline dehydrogenase | Choline + NAD+ → betaine aldehyde + H+ + NADH | cytosol | 1.1.1.-, 1.1.1.1 | ECP03047778_RS01465 | -
BETALDHx: betaine-aldehyde dehydrogenase | betaine aldehyde + H2O + NAD+ → glycine betaine + 2 H+ + NADH | cytosol | 1.2.1.8 | ECP03047778_RS01470 | -
BETALDHy: betaine-aldehyde dehydrogenase | betaine aldehyde + H2O + NADP+ → glycine betaine + 2 H+ + NADPH | cytosol | 1.2.1.8 | ECP03047778_RS01470 | -
HSDx: homoserine dehydrogenase (NADH) | L-homoserine + NAD+ ⇌ L-Aspartate 4-semialdehyde + H+ + NADH | cytosol | 1.1.1.3 | 1116169.3.4034_1.peg or 1116169.3.4541_1.peg | -
HSDy: homoserine dehydrogenase (NADPH) | L-homoserine + NADP+ ⇌ L-Aspartate 4-semialdehyde + H+ + NADPH | cytosol | 1.1.1.3 | 1116169.3.4034.peg or 1116169.3.4541.peg | -
HSK: homoserine kinase | ATP + L-homoserine → ADP + H+ + O-phosphonato-L-homoserine(2-) | cytosol | 2.7.1.39 | 1116169.3.4542_6.peg | -
THRS: Threonine Synthase | H2O + O-phosphonato-L-homoserine(2-) → phosphate + L-threonine | cytosol | 4.2.3.1 | 1116169.3.4543.peg | -
THRAi: Threonine aldolase | L-threonine → Acetaldehyde + Glycine | cytosol | - | 1116169.3.859.peg | -
GCCa: glycine-cleavage complex | Glycine + H+ + Lipoylprotein → S-Aminomethyldihydrolipoylprotein + CO2 | cytosol | 1.4.4.2 | ECP03047778_RS15180 | -
GCCb: glycine cleavage complex | S-Aminomethyldihydrolipoylprotein + 5,6,7,8-Tetrahydrofolate → Dihydrolipolprotein + 5,10-Methylenetetrahydrofolate + Ammonium | cytosol | 2.1.2.10 | ECP03047778_RS15190 and ECP03047778_RS15185 | -
GCCc: glycine-cleavage complex | Dihydrolipolprotein + NAD+ → H+ + Lipoylprotein + NADH | cytosol | 1.8.1.4 | ECP03047778_RS00575 or (ECP03047778_RS15180 and ECP03047778_RS15185) or (unknown gene and ECP03047778_RS15185 and unknown gene) | -
GHMT2r: Glycine Hydroxymethyltransferase, Reversible | L-serine + 5,6,7,8-Tetrahydrofolate ⇌ Glycine + H2O + 5,10-Methylenetetrahydrofolate | cytosol | 2.1.2.1 | 1116169.3.2564.peg | -
GLYAT: glycine C-acetyltransferase | Acetyl-CoA + Glycine ⇌ L-2-amino-3-oxobutanoic acid + CoA | cytosol | 2.3.1.29 | 1116169.3.3031_5.peg or 1116169.3.3681_4.peg | -
THRD: L-threonine dehydrogenase | NAD+ + L-threonine → L-2-amino-3-oxobutanoic acid + H+ + NADH | cytosol | 1.1.1.103 | 1116169.3.3680.peg | -
THRD_L: L-Threonine Deaminase | L-threonine → 2-Oxobutanoate + Ammonium | cytosol | 4.3.1.19 | 1116169.3.3865_3.peg or 1116169.3.5014_2.peg | -
PGCDr: 3-Phospho-D-glycerateNAD+ 2-oxidoreductase | 3-Phospho-D-glycerate + NAD+ ⇌ 3-phosphonatooxypyruvate(3-) + H+ + NADH | cytosol | 1.1.1.95 | 1116169.3.1033.peg | -
PSERT: Phosphoserine Transaminase | 3-phosphonatooxypyruvate(3-) + L-glutamate → 2-Oxoglutarate + O-Phospho-L-serine | cytosol | 2.6.1.52 | 1116169.3.899_2.peg | -
PSP_L: Phosphoserine Phosphatase (L-Serine) | H2O + O-Phospho-L-serine → phosphate + L-serine | cytosol | 3.1.3.3 | 1116169.3.2573_6.peg or 1116169.3.4524_4.peg | -
SERD_D: d_Serine deaminase | D-serine → Ammonium + Pyruvate | cytosol | 4.3.1.18 | ECP03047778_RS12265 | -

Genes: ECP03047778_RS07280, 1116169.3.2348_2.peg, 1116169.3.3459_2.peg, 1116169.3.4034.peg, 1116169.3.4120.peg, 1116169.3.4541.peg, ECP03047778_RS01470, ECP03047778_RS01465, ECP03047778_RS15180, ECP03047778_RS15190, ECP03047778_RS15185, ECP03047778_RS00575, 1116169.3.2564.peg, 1116169.3.3031_5.peg, 1116169.3.3681_4.peg, 1116169.3.4034_1.peg, 1116169.3.4541_1.peg, 1116169.3.4542_6.peg, 1116169.3.1033.peg, 1116169.3.899_2.peg, 1116169.3.2573_6.peg, 1116169.3.4524_4.peg, ECP03047778_RS12265, 1116169.3.859.peg, 1116169.3.3680.peg, 1116169.3.3865_3.peg, 1116169.3.5014_2.peg, 1116169.3.4543.peg